Methane metabolism in Pseudomonas aeruginosa
Subsystem of Pseudomonas_aeruginosa_T63266_SEED_model (liaochen1988/Source_code_for_Pseudomonas_Metabolomics_Paper), a genome-scale metabolic model of Pseudomonas aeruginosa. It holds 3 reactions and 4 genes.
The model file names no subsystems; reactions are grouped by the subsystem or pathway that their identifiers have in BiGG, VMH, KEGG or MetaCyc, so a group may be only a fragment of its pathway.

reaction | equation | compartment | EC | gene rule | PMID
rxn04792_c0: S-(hydroxymethyl)glutathione dehydrogenase | NAD + S-(Hydroxymethyl)glutathione ⇌ NADH + H+ + S-Formylglutathione | cytosol_0 | 1.-.-.-, 1.1.1.284 | fig|287.6635.peg.1378 | -
rxn00549_c0: D-Fructose-1,6-bisphosphate 1-phosphohydrolase | H2O + D-fructose-1,6-bisphosphate → Phosphate + D-fructose-6-phosphate | cytosol_0 | 3.1.3.11 | fig|287.6635.peg.5646 or fig|287.6635.peg.6 | -
rxn00786_c0: D fructose 1 6 bisphosphate D glyceraldehyde 3 phosphate lyase glycerone phosphate forming | D-fructose-1,6-bisphosphate ⇌ Glycerone-phosphate + Glyceraldehyde3-phosphate | cytosol_0 | 4.1.2.13 | fig|287.6635.peg.596 | -